A KEGG organism pathway
Organism: Leisingera sp. NJS201 (Prokaryotes > Bacteria > Alphaproteobacteria > Leisingera)
Genes are placed on KEGG's reference pathway by orthology. The organism may not use every step.

[Reactions]
* 1D-myo-Inositol 3-phosphate => myo-Inositol. 1D-myo-Inositol 3-phosphate + H2O <=> myo-Inositol + Orthophosphate (R01187, EC 3.1.3.25). Catalysed by myo-inositol-1(or 4)-monophosphatase: ETW23_20910, ETW23_11870.
* Inositol 1-phosphate => myo-Inositol. Inositol 1-phosphate + H2O <=> myo-Inositol + Orthophosphate (R01185, EC 3.1.3.25). Catalysed by myo-inositol-1(or 4)-monophosphatase: ETW23_20910, ETW23_11870.
* 3-Oxopropanoate => Acetyl-CoA. 3-Oxopropanoate + CoA + NAD+ <=> Acetyl-CoA + CO2 + NADH + H+ (R00705, EC 1.2.1.18, 1.2.1.27). Catalysed by malonate-semialdehyde dehydrogenase (acetylating) / methylmalonate-semialdehyde dehydrogenase: ETW23_09920.
* 3-Oxopropanoate => Acetyl-CoA. 3-Oxopropanoate + CoA + NADP+ <=> Acetyl-CoA + CO2 + NADPH + H+ (R00706, EC 1.2.1.18). Catalysed by malonate-semialdehyde dehydrogenase (acetylating) / methylmalonate-semialdehyde dehydrogenase: ETW23_09920.
* Glycerone phosphate => D-Glyceraldehyde 3-phosphate. D-Glyceraldehyde 3-phosphate <=> Glycerone phosphate (R01015, EC 5.3.1.1). Catalysed by triosephosphate isomerase (TIM): ETW23_07310.
* myo-Inositol 4-phosphate => myo-Inositol. myo-Inositol 4-phosphate + H2O <=> myo-Inositol + Orthophosphate (R01186, EC 3.1.3.25). Catalysed by myo-inositol-1(or 4)-monophosphatase: ETW23_20910, ETW23_11870.

Name of this pathway: Inositol phosphate metabolism - Leisingera sp. NJS201
KEGG pathway lev00562
Class: Metabolism > Carbohydrate metabolism
